One subsystem of 1382927.3 (emmamglass/Bacterial_Pathogens_GENRE_Database), a genome-scale metabolic model of Helicobacter pylori oki898: 9 reactions and 6 genes.
The model file names no subsystems; reactions are grouped by the subsystem or pathway that their identifiers have in BiGG, VMH, KEGG or MetaCyc, so a group may be only a fragment of its pathway.
Identifiers like hpyb:HPOKI102_03025 are KEGG genes, often of other species, which seem to stand in for this genome's matching genes.

1. 3,4-Dihydroxy-2-butanone 4-phosphate synthase, EC 4.1.99.12
   D-Ribulose5-phosphate -> Formate + 3-4-dihydroxy-2-butanone4-phosphate + H+  (cytosol)
   Genes: hpyb:HPOKI102_03025

2. 5-amino-6-(D-ribitylamino)uracil butanedionetransferase, EC 2.5.1.78
   4--1-D-Ribitylamino-5-aminouracil + 3-4-dihydroxy-2-butanone4-phosphate -> 6-7-Dimethyl-8--1-D-ribityllumazine + 2 H2O + Phosphate + H+  (cytosol)
   Genes: hpyb:HPOKI102_00010

3. 6,7-Dimethyl-8-(1-D-ribityl)lumazine:6,7-dimethyl-8-(1-D-ribityl), EC 2.5.1.9
   H+ + 2 6-7-Dimethyl-8--1-D-ribityllumazine -> Riboflavin + 4--1-D-Ribitylamino-5-aminouracil  (cytosol)
   Genes: hpyb:HPOKI102_08080

4. ATP:riboflavin 5'-phosphotransferase, EC 2.7.1.26
   ATP + Riboflavin <-> FMN + ADP  (cytosol)
   Genes: hpyj:HPOKI898_02105

5. ATP:FMN adenylyltransferase, EC 2.7.7.2
   ATP + FMN -> PPi + FAD  (cytosol)
   Genes: hpyj:HPOKI898_02105

6. GTP 7,8-8,9-dihydrolase (diphosphate-forming), EC 3.5.4.25
   3 H2O + GTP -> 2,5-Diamino-6-(5'-phosphoribosylamino)-4-pyrimidineone + PPi + Formate + 3 H+  (cytosol)
   Genes: hpyb:HPOKI102_03025 or hhp:HPSH112_02995

7. 2,5-Diamino-6-hydroxy-4-(5-phosphoribosylamino)-pyrimidine 2-aminohydrolase, EC 3.5.4.26
   H2O + H+ + 2,5-Diamino-6-(5'-phosphoribosylamino)-4-pyrimidineone -> 5-Amino-6--5-phosphoribosylaminouracil + NH3  (cytosol)
   Genes: hpyb:HPOKI102_07605

8. 5-Amino-6-(5-Phosphoribitylamino)Uracil:Nadp+ 1'-Oxidoreductase, EC 1.1.1.193
   5-Amino-6--5-phosphoribitylaminouracil + NADP <-> NADPH + H+ + 5-Amino-6--5-phosphoribosylaminouracil  (cytosol)
   Genes: hpyb:HPOKI102_07605

9. pyrimidine phosphatase, EC 3.1.3.-, 3.1.3.104
   H2O + 5-Amino-6--5-phosphoribitylaminouracil -> Phosphate + 4--1-D-Ribitylamino-5-aminouracil  (cytosol)

Genes: hpyb:HPOKI102_03025, hhp:HPSH112_02995, hpyb:HPOKI102_00010, hpyb:HPOKI102_08080, hpyj:HPOKI898_02105, hpyb:HPOKI102_07605

Subsystem: Riboflavin metabolism